Arabidopsis (sysbiolux/ISB705MetabolicNetworkModeling): Glycerophospholipid metabolism
Organism: Arabidopsis thaliana
21 reactions and 18 genes.
The model file names no subsystems; reactions are grouped by the subsystem or pathway that their identifiers have in BiGG, VMH, KEGG or MetaCyc, so a group may be only a fragment of its pathway.

1. ATP:choline phosphotransferase (R01021_c)
   2 H+ + ADP + Choline phosphate ⇌ ATP + Choline  (cytoplasm)

2. sn-Glycero-3-phosphocholine glycerophosphohydrolase (R01030_c)
   H2O + sn-glycero-3-Phosphocholine → H+ + Choline + sn-Glycerol 3-phosphate  (cytoplasm)

3. sn-Glycerol-3-phosphate:NAD+ 2-oxidoreductase (R00842_c)
   NAD+ + sn-Glycerol 3-phosphate ⇌ H+ + NADH + Glycerone phosphate  (cytoplasm)

4. CDP-diacylglycerol:sn-glycerol-3-phosphate 3-phosphatidyltransferase (R01801_c)
   sn-Glycerol 3-phosphate + CDP-diacylglycerol → Phosphatidylglycerophosphate + CMP  (cytoplasm)
   Genes: PGP1 [AT2G39290] and PGPS2 [AT3G55030]

5. Phosphatidylglycerophosphate phosphohydrolase (R02029_c)
   Orthophosphate + Phosphatidylglycerol ⇌ H2O + Phosphatidylglycerophosphate  (cytoplasm)

6. Phosphatidylglycerol cholinephosphohydrolase (R02027_c)
   H2O + Phosphatidylglycerol ⇌ sn-Glycerol 3-phosphate + 1,2-Diacyl-sn-glycerol  (cytoplasm)
   Genes: NPC1 [AT1G07230]

7. Acyl-CoA:sn-glycerol-3-phosphate 2-O-acyltransferase (R06872_c)
   sn-Glycerol 3-phosphate + Acyl-CoA → CoA + 2-Acyl-sn-glycerol 3-phosphate  (cytoplasm)
   Genes: CTF7 [AT4G31400]

8. Acyl-CoA:1-acyl-sn-glycero-3-phosphocholine O-acyltransferase (R01318_c)
   Acyl-CoA + 1-Acyl-sn-glycero-3-phosphocholine ⇌ CoA + Phosphatidylcholine  (cytoplasm)
   Genes: AT1G80950

9. S-prenyl-L-cysteine:oxygen oxidoreductase (R07377_c)
   L-Serine + Phosphatidylcholine → H+ + Choline + Phosphatidylserine  (cytoplasm)

10. S-prenyl-L-cysteine:oxygen oxidoreductase (R07376_c)
   H+ + Ethanolamine + Phosphatidylserine → L-Serine + Phosphatidylethanolamine  (cytoplasm)

11. Phsophatidyl-L-serine carboxy-lyase (R02055_c)
   CO2 + Phosphatidylethanolamine → 2 H+ + Phosphatidylserine  (cytoplasm)
   Genes: PSD1 [AT4G16700]

12. CDPethanolamine:1,2-diacylglycerol ethanolaminephosphotransferase (R02057_c)
   H+ + Phosphatidylethanolamine + CMP → CDP-ethanolamine + 1,2-Diacyl-sn-glycerol  (cytoplasm)
   Genes: AAPT1 [AT1G13560]

13. sn-Glycero-3-phosphoethanolamine glycerophosphohydrolase (R01470_c)
   H2O + sn-glycero-3-Phosphoethanolamine → H+ + sn-Glycerol 3-phosphate + Ethanolamine  (cytoplasm)

14. Phosphatidylethanolamine phosphatidohydrolase (R02051_c)
   H+ + Ethanolamine + Phosphatidate → H2O + Phosphatidylethanolamine  (cytoplasm)
   Genes: PLDEPSILON [AT1G55180] and PLDBETA1 [AT2G42010] and PLDP2 [AT3G05630] and PLDALPHA1 [AT3G15730] and PLDGAMMA3 [AT4G11840] and PLDGAMMA1 [AT4G11850] and PLDALPHA3 [AT5G25370]

15. CTP:phosphatidate cytidyltransferase (R01799_c)
   H+ + CTP + Phosphatidate → Diphosphate + CDP-diacylglycerol  (cytoplasm)
   Genes: CDS1 [AT1G62430] and AT4G26770

16. 2-Deoxy-D-ribose 1-phosphate 1,5-phosphomutase (R02756_c)
   H+ + NADPH + Acylglycerone phosphate → NADP+ + 1-Acyl-sn-glycerol 3-phosphate  (cytoplasm)
   Genes: AT5G10050

17. S-Adenosyl-L-methionine:phosphodimethylethanolamine (R06869_c)
   S-Adenosyl-L-homocysteine + Choline phosphate → S-Adenosyl-L-methionine + Phosphodimethylethanolamine  (cytoplasm)

18. S-Adenosyl-L-methionine:methylethanolamine phosphate (R06868_c)
   2 H+ + S-Adenosyl-L-homocysteine + Phosphodimethylethanolamine → S-Adenosyl-L-methionine + N-Methylethanolamine phosphate  (cytoplasm)

19. S-Adenosyl-L-methionine:ethanolamine-phosphate N-methyltransferase (R02037_c)
   H+ + S-Adenosyl-L-homocysteine + N-Methylethanolamine phosphate → S-Adenosyl-L-methionine + Ethanolamine phosphate  (cytoplasm)

20. ATP:ethanolamine O-phosphotransferase (R01468_c)
   2 H+ + ADP + Ethanolamine phosphate → ATP + Ethanolamine  (cytoplasm)

21. CTP:ethanolamine-phosphate cytidylyltransferase (R02038_c)
   H+ + CTP + Ethanolamine phosphate → Diphosphate + CDP-ethanolamine  (cytoplasm)
   Genes: PECT1 [AT2G38670]